A KEGG organism pathway
Organism: Alteromonas sp. RW2A1 (Prokaryotes > Bacteria > other Gammaproteobacteria > Alteromonas)
The steps and any description are KEGG's general ones. This genome's genes are matched to them by orthology.

Interactions and regulation (reference wiring, genes placed by orthology):
  BM528_17135 [ampC] inhibits beta-Lactam antibiotics.
  beta-Lactam antibiotics inhibits BM528_02140 [mrcA], BM528_06120 [mrdA], BM528_13980 [ftsI] and the complex of BM528_00855 [acrB] group (BM528_00855 [acrB], BM528_03245 [acrB], BM528_05800 [acrB], BM528_08340 [acrB], BM528_11230 [acrB]) + BM528_00850 [acrA] group (BM528_00850 [acrA], BM528_03240 [acrA], BM528_05795 [acrA], BM528_08335 [acrA], BM528_11235 [acrA]) + BM528_03020 [tolC]/BM528_09095 [oprM].
  beta-Lactam antibiotics indirectly activates BM528_02960 [ampG].
  BM528_02960 [ampG] indirectly activates BM528_02565 [nagZ]/BM528_06600 [nagZ].

Genes:
  BM528_02960: MFS transporter [K08218]
  BM528_02565: beta-hexosaminidase [K01207; EC 3.2.1.52]
  BM528_06600: beta-N-acetylhexosaminidase [K01207; EC 3.2.1.52]
  BM528_17135: serine hydrolase [K01467; EC 3.5.2.6]
  BM528_00850: efflux transporter periplasmic adaptor subunit [K03585]
  BM528_03240: efflux transporter periplasmic adaptor subunit [K03585]
  BM528_05795: efflux transporter periplasmic adaptor subunit [K03585]
  BM528_08335: efflux transporter periplasmic adaptor subunit [K03585]
  BM528_11235: efflux transporter periplasmic adaptor subunit [K03585]
  BM528_00855: multidrug efflux RND transporter permease [K18138]
  BM528_03245: multidrug transporter AcrB [K18138]
  BM528_05800: acriflavin resistance protein [K18138]
  BM528_08340: multidrug transporter AcrB [K18138]
  BM528_11230: multidrug efflux RND transporter permease [K18138]
  BM528_09095: multidrug transporter [K18139]
  BM528_03020: outer membrane channel protein TolC [K12340]
  BM528_02140: penicillin-sensitive transpeptidase [K05366; EC 2.4.99.28, 3.4.16.4]
  BM528_06120: penicillin-binding protein 2 [K05515; EC 3.4.16.4]
  BM528_13980: peptidoglycan glycosyltransferase FtsI [K03587; EC 3.4.16.4]

This pathway is beta-Lactam resistance - Alteromonas sp. RW2A1.
KEGG pathway altr01501
Class: Human Diseases > Drug resistance: antimicrobial
